Purine metabolism in Weissella confusa
Subsystem of Weissella_confusa_MAG_01__testmultiplegenomes_RAST_fbamodel_SEED_model (TheMEMOLab/SalmonMicrobialGenomeAtlas_SMGA), a genome-scale metabolic model of Weissella confusa. It holds 47 reactions and 33 genes.
The model file names no subsystems; reactions are grouped by the subsystem or pathway that their identifiers have in BiGG, VMH, KEGG or MetaCyc, so a group may be only a fragment of its pathway.

1. N6 1 2 dicarboxyethylAMP AMP lyase fumarate forming (rxn00800_c0), EC 4.3.2.2
   Adenylosuccinate <=> AMP + Fumarate  (cytosol_0)
   Genes: Weissella_confusa_MAG_01__testmultiplegenomes.RAST.CDS.290 or Weissella_confusa_MAG_01__testmultiplegenomes.RAST.CDS.290

2. 1 5 Phosphoribosyl 5 amino 4 N succinocarboxamide imidazole AMP lyase (rxn03136_c0), EC 4.3.2.2
   SAICAR <=> H+ + Fumarate + AICAR  (cytosol_0)
   Genes: Weissella_confusa_MAG_01__testmultiplegenomes.RAST.CDS.290

3. XTP pyrophosphohydrolase (rxn01962_c0), EC 3.6.1.-, 3.6.1.19, 3.6.1.66
   H2O + XTP => PPi + 2 H+ + XMP  (cytosol_0)
   Genes: Weissella_confusa_MAG_01__testmultiplegenomes.RAST.CDS.400

4. Xanthosine-5'-phosphate:L-glutamine amido-ligase (AMP-forming) (rxn00917_c0), EC 6.3.5.2
   H2O + ATP + L-Glutamine + XMP => PPi + AMP + L-Glutamate + 3 H+ + GMP  (cytosol_0)
   Genes: Weissella_confusa_MAG_01__testmultiplegenomes.RAST.CDS.636 or Weissella_confusa_MAG_01__testmultiplegenomes.RAST.CDS.636

5. inosine 5 phosphate NADP plus oxidoreductase aminating (rxn00837_c0), EC 1.6.6.8, 1.7.1.7
   NADPH + 2 H+ + GMP => NADP + NH3 + IMP  (cytosol_0)
   Genes: Weissella_confusa_MAG_01__testmultiplegenomes.RAST.CDS.977

6. Inosine 5'-monophosphate phosphohydrolase (rxn00831_c0), EC 3.1.3.5, 3.1.3.99
   H2O + IMP => Phosphate + Inosine  (cytosol_0)
   Genes: Weissella_confusa_MAG_01__testmultiplegenomes.RAST.CDS.1260

7. Inosine ribohydrolase (rxn01299_c0), EC 3.2.2.1, 3.2.2.2, 3.2.2.8
   H2O + Inosine <=> D-Ribose + HYXN  (cytosol_0)
   Genes: (Weissella_confusa_MAG_01__testmultiplegenomes.RAST.CDS.861 or Weissella_confusa_MAG_01__testmultiplegenomes.RAST.CDS.942 or Weissella_confusa_MAG_01__testmultiplegenomes.RAST.CDS.712) or (Weissella_confusa_MAG_01__testmultiplegenomes.RAST.CDS.902 or Weissella_confusa_MAG_01__testmultiplegenomes.RAST.CDS.860)

8. Adenosine ribohydrolase (rxn00927_c0), EC 3.2.2.1, 3.2.2.7, 3.2.2.8
   H2O + Adenosine <=> D-Ribose + Adenine  (cytosol_0)
   Genes: Weissella_confusa_MAG_01__testmultiplegenomes.RAST.CDS.902 or Weissella_confusa_MAG_01__testmultiplegenomes.RAST.CDS.860

9. Xanthosine ribohydrolase (rxn01545_c0), EC 3.2.2.1, 3.2.2.8
   H2O + Xanthosine <=> D-Ribose + XAN  (cytosol_0)
   Genes: (Weissella_confusa_MAG_01__testmultiplegenomes.RAST.CDS.942 or Weissella_confusa_MAG_01__testmultiplegenomes.RAST.CDS.861 or Weissella_confusa_MAG_01__testmultiplegenomes.RAST.CDS.712) or (Weissella_confusa_MAG_01__testmultiplegenomes.RAST.CDS.860 or Weissella_confusa_MAG_01__testmultiplegenomes.RAST.CDS.902)

10. Guanosine ribohydrolase (rxn01226_c0), EC 3.2.2.1, 3.2.2.8
   H2O + Guanosine <=> D-Ribose + Guanine  (cytosol_0)
   Genes: (Weissella_confusa_MAG_01__testmultiplegenomes.RAST.CDS.861 or Weissella_confusa_MAG_01__testmultiplegenomes.RAST.CDS.942 or Weissella_confusa_MAG_01__testmultiplegenomes.RAST.CDS.712) or (Weissella_confusa_MAG_01__testmultiplegenomes.RAST.CDS.902 or Weissella_confusa_MAG_01__testmultiplegenomes.RAST.CDS.860)

11. GMP diphosphate 5 phospho alpha D ribosyltransferase (rxn00915_c0), EC 2.4.2.22, 2.4.2.7, 2.4.2.8
   PRPP + Guanine => PPi + H+ + GMP  (cytosol_0)
   Genes: Weissella_confusa_MAG_01__testmultiplegenomes.RAST.CDS.26 or Weissella_confusa_MAG_01__testmultiplegenomes.RAST.CDS.1137

12. Guanosine 5'-monophosphate phosphohydrolase (rxn00913_c0), EC 3.1.3.5
   H2O + GMP => Phosphate + Guanosine  (cytosol_0)
   Genes: Weissella_confusa_MAG_01__testmultiplegenomes.RAST.CDS.1260

13. ATP GMP phosphotransferase (rxn00239_c0), EC 2.7.4.8
   ATP + H+ + GMP <=> ADP + GDP  (cytosol_0)
   Genes: Weissella_confusa_MAG_01__testmultiplegenomes.RAST.CDS.1199 or Weissella_confusa_MAG_01__testmultiplegenomes.RAST.CDS.40

14. XMP:pyrophosphate phosphoribosyltransferase (rxn01544_c0), EC 2.4.2.22, 2.4.2.8
   PRPP + XAN => PPi + H+ + XMP  (cytosol_0)
   Genes: Weissella_confusa_MAG_01__testmultiplegenomes.RAST.CDS.1141

15. Xanthosine 5'-phosphate phosphohydrolase (rxn01961_c0), EC 3.1.3.5
   H2O + XMP => Phosphate + Xanthosine  (cytosol_0)
   Genes: Weissella_confusa_MAG_01__testmultiplegenomes.RAST.CDS.1260

16. Adenine aminohydrolase (rxn00926_c0), EC 3.5.4.2
   H2O + H+ + Adenine => NH3 + HYXN  (cytosol_0)
   Genes: Weissella_confusa_MAG_01__testmultiplegenomes.RAST.CDS.632

17. IMP diphosphate phospho D ribosyltransferase (rxn00836_c0), EC 2.4.2.8
   PRPP + HYXN => PPi + H+ + IMP  (cytosol_0)
   Genes: Weissella_confusa_MAG_01__testmultiplegenomes.RAST.CDS.26 or Weissella_confusa_MAG_01__testmultiplegenomes.RAST.CDS.1137

18. AMP phosphoribohydrolase (rxn00131_c0), EC 3.2.2.4
   Adenine + ribose-5-phosphate => AMP + H2O  (cytosol_0)
   Genes: unknown gene

19. guanosine 3 5 bisdiphosphate 3 diphosphohydrolase (rxn00242_c0), EC 3.1.7.2
   H2O + Guanosine 3',5'-bis(diphosphate) => PPi + GDP  (cytosol_0)
   Genes: Weissella_confusa_MAG_01__testmultiplegenomes.RAST.CDS.244 or Weissella_confusa_MAG_01__testmultiplegenomes.RAST.CDS.205

20. rxn04457 (rxn04457_c0)
   5-Hydroxy-2-oxo-4-ureido-2,5-dihydro-1H-imidazole-5-carboxylate => CO2 + (R)-Allantoin  (cytosol_0)
   Genes: unknown gene

21. ATP GDP phosphotransferase (rxn00237_c0), EC 2.7.4.6
   ATP + GDP <=> ADP + GTP  (cytosol_0)
   Genes: Weissella_confusa_MAG_01__testmultiplegenomes.RAST.CDS.1121

22. ATP IDP phosphotransferase (rxn00515_c0), EC 2.7.4.6
   ATP + IDP <=> ADP + ITP  (cytosol_0)
   Genes: Weissella_confusa_MAG_01__testmultiplegenomes.RAST.CDS.1121

23. Inosine 5'-triphosphate pyrophosphohydrolase (rxn00514_c0), EC 3.6.1.-, 3.6.1.19, 3.6.1.8
   H2O + ITP => PPi + 2 H+ + IMP  (cytosol_0)
   Genes: Weissella_confusa_MAG_01__testmultiplegenomes.RAST.CDS.400

24. ADPribose ribophosphohydrolase (rxn00775_c0), EC 3.6.1.-, 3.6.1.13, 3.6.1.21
   H2O + ADPribose => AMP + 2 H+ + ribose-5-phosphate  (cytosol_0)
   Genes: Weissella_confusa_MAG_01__testmultiplegenomes.RAST.CDS.581

25. 2 Deoxyadenosine 5 diphosphate oxidized thioredoxin 2 oxidoreductase (rxn05231_c0), EC 1.17.4.1
   ADP + trdrd => H2O + dADP + trdox  (cytosol_0)
   Genes: Weissella_confusa_MAG_01__testmultiplegenomes.RAST.CDS.820 and Weissella_confusa_MAG_01__testmultiplegenomes.RAST.CDS.821

26. dATP pyruvate 2 O phosphotransferase (rxn00840_c0), EC 2.7.1.40
   Pyruvate + dATP <=> Phosphoenolpyruvate + H+ + dADP  (cytosol_0)
   Genes: Weissella_confusa_MAG_01__testmultiplegenomes.RAST.CDS.490

27. dGTP pyruvate 2 O phosphotransferase (rxn01354_c0), EC 2.7.1.40
   Pyruvate + dGTP <=> Phosphoenolpyruvate + H+ + dGDP  (cytosol_0)
   Genes: Weissella_confusa_MAG_01__testmultiplegenomes.RAST.CDS.490

28. ATP:(d)GMP phosphotransferase (rxn01509_c0), EC 2.7.4.12, 2.7.4.8
   ATP + H+ + dGMP <=> ADP + dGDP  (cytosol_0)
   Genes: Weissella_confusa_MAG_01__testmultiplegenomes.RAST.CDS.40

29. ATP dGDP phosphotransferase (rxn01353_c0), EC 2.7.4.6
   ATP + dGDP <=> ADP + dGTP  (cytosol_0)
   Genes: Weissella_confusa_MAG_01__testmultiplegenomes.RAST.CDS.1121

30. ATP dADP phosphotransferase (rxn00839_c0), EC 2.7.4.6
   ATP + dADP <=> ADP + dATP  (cytosol_0)
   Genes: Weissella_confusa_MAG_01__testmultiplegenomes.RAST.CDS.1121

31. GTP pyruvate 2 O phosphotransferase (rxn00304_c0), EC 2.7.1.40
   Pyruvate + GTP => GDP + Phosphoenolpyruvate + H+  (cytosol_0)
   Genes: Weissella_confusa_MAG_01__testmultiplegenomes.RAST.CDS.490

32. ATP GTP 3 diphosphotransferase (rxn00303_c0), EC 2.7.6.5
   ATP + GTP => AMP + 2 H+ + Guanosine 5'-triphosphate,3'-diphosphate  (cytosol_0)
   Genes: (Weissella_confusa_MAG_01__testmultiplegenomes.RAST.CDS.244 or Weissella_confusa_MAG_01__testmultiplegenomes.RAST.CDS.205) or Weissella_confusa_MAG_01__testmultiplegenomes.RAST.CDS.844

33. 2',3'-Cyclic AMP 3'-nucleotidohydrolase (rxn02521_c0), EC 3.1.4.16
   H2O + 2',3'-Cyclic AMP => H+ + 3'-AMP  (cytosol_0)
   Genes: Weissella_confusa_MAG_01__testmultiplegenomes.RAST.CDS.1007

34. 2',3'-Cyclic GMP 3'-nucleotidohydrolase (rxn03483_c0), EC 3.1.4.16
   H2O + 2',3'-Cyclic GMP => H+ + Gp  (cytosol_0)
   Genes: Weissella_confusa_MAG_01__testmultiplegenomes.RAST.CDS.1007

35. GTP phosphohydrolase (vesicle-releasing) (rxn00241_c0), EC 3.6.1.15, 3.6.1.5, 3.6.5.1
   H2O + GTP => Phosphate + GDP + H+  (cytosol_0)
   Genes: Weissella_confusa_MAG_01__testmultiplegenomes.RAST.CDS.936

36. 2 Deoxyguanosine 5 diphosphate oxidized thioredoxin 2 oxidoreductase (rxn05233_c0), EC 1.17.4.1
   GDP + trdrd => H2O + dGDP + trdox  (cytosol_0)
   Genes: Weissella_confusa_MAG_01__testmultiplegenomes.RAST.CDS.820 and Weissella_confusa_MAG_01__testmultiplegenomes.RAST.CDS.821

37. ATP:carbamate phosphotransferase (rxn00114_c0), EC 2.7.2.2
   ATP + CO2 + NH3 <=> ADP + 2 H+ + Carbamoylphosphate  (cytosol_0)
   Genes: Weissella_confusa_MAG_01__testmultiplegenomes.RAST.CDS.571

38. ATP dIDP phosphotransferase (rxn02517_c0), EC 2.7.4.6
   ATP + dIDP <=> ADP + dITP  (cytosol_0)
   Genes: Weissella_confusa_MAG_01__testmultiplegenomes.RAST.CDS.1121

39. 2'-Deoxyinosine-5'-triphosphate pyrophosphohydrolase (rxn02518_c0), EC 3.6.1.-, 3.6.1.19
   H2O + dITP => PPi + 2 H+ + dIMP  (cytosol_0)
   Genes: Weissella_confusa_MAG_01__testmultiplegenomes.RAST.CDS.400

40. 5 amino 1 5 phospho D ribosylimidazole carbon dioxide ligase ADP forming (rxn05114_c0), EC 6.3.4.18
   ATP + H2CO3 + AIR => ADP + Phosphate + H+ + 5-phosphoribosyl-5-carboxyaminoimidazole  (cytosol_0)
   Genes: Weissella_confusa_MAG_01__testmultiplegenomes.RAST.CDS.190

41. 5-carboxyamino-1-(5-phospho-D-ribosyl)imidazole carboxymutase (rxn05115_c0), EC 5.4.99.18
   5-phosphoribosyl-5-carboxyaminoimidazole <=> 5'-Phosphoribosyl-4-carboxy-5-aminoimidazole  (cytosol_0)
   Genes: Weissella_confusa_MAG_01__testmultiplegenomes.RAST.CDS.189

42. 1 5 Phosphoribosyl 5 amino 4 carboxyimidazole L aspartate ligase ADP forming (rxn03147_c0), EC 6.3.2.6
   ATP + L-Aspartate + 5'-Phosphoribosyl-4-carboxy-5-aminoimidazole => ADP + Phosphate + H+ + SAICAR  (cytosol_0)
   Genes: Weissella_confusa_MAG_01__testmultiplegenomes.RAST.CDS.191

43. ATP:AMP phosphotransferase (rxn00097_c0), EC 2.7.4.3
   H+ + AMP + ATP => 2 ADP  (cytosol_0)
   Genes: unknown gene

44. 2'-Deoxyguanosine 5'-monophosphate phosphohydrolase (rxn01445_c0), EC 3.1.3.5
   H2O + dGMP => Phosphate + Deoxyguanosine  (cytosol_0)
   Genes: Weissella_confusa_MAG_01__testmultiplegenomes.RAST.CDS.1260 or Weissella_confusa_MAG_01__testmultiplegenomes.RAST.CDS.653

45. ATP:deoxyguanosine 5'-phosphotransferase (rxn01444_c0), EC 2.7.1.113
   ATP + Deoxyguanosine => ADP + H+ + dGMP  (cytosol_0)
   Genes: (Weissella_confusa_MAG_01__testmultiplegenomes.RAST.CDS.263 or Weissella_confusa_MAG_01__testmultiplegenomes.RAST.CDS.732) and (Weissella_confusa_MAG_01__testmultiplegenomes.RAST.CDS.732 or Weissella_confusa_MAG_01__testmultiplegenomes.RAST.CDS.263)

46. ATP:deoxyadenosine 5'-phosphotransferase (rxn01508_c0), EC 2.7.1.76
   ATP + Deoxyadenosine => ADP + H+ + dAMP  (cytosol_0)
   Genes: (Weissella_confusa_MAG_01__testmultiplegenomes.RAST.CDS.732 or Weissella_confusa_MAG_01__testmultiplegenomes.RAST.CDS.263) and (Weissella_confusa_MAG_01__testmultiplegenomes.RAST.CDS.263 or Weissella_confusa_MAG_01__testmultiplegenomes.RAST.CDS.732)

47. 2'-Deoxyadenosine 5'-monophosphate phosphohydrolase (rxn01507_c0), EC 3.1.3.5
   H2O + dAMP => Phosphate + Deoxyadenosine  (cytosol_0)
   Genes: Weissella_confusa_MAG_01__testmultiplegenomes.RAST.CDS.1260